Biosynthesis of secondary metabolites - Anopheles coluzzii (part 1 of 2)
KEGG pathway acoz01110
Organism: Anopheles coluzzii (Eukaryotes > Animals > Insects > Diptera)
Projected from a reference pathway through KEGG orthologs, so not all of it need apply to this organism.
Only part of this genome's gene assignments is listed here.
Class: Pathway map

Heme biosynthesis, animals and fungi, glycine => heme (module M00868, complete in this genome)
(1) Glycine <=> 5-Aminolevulinate. Succinyl-CoA + Glycine <=> 5-Aminolevulinate + CoA + CO2 (R00830, EC 2.3.1.37). Catalysed by 5-aminolevulinate synthase: Alas (120947787).
(2) 5-Aminolevulinate <=> Porphobilinogen. 2 5-Aminolevulinate <=> Porphobilinogen + 2 H2O (R00036, EC 4.2.1.24). Catalysed by porphobilinogen synthase: 120956502.
(3) Porphobilinogen <=> Hydroxymethylbilane. 4 Porphobilinogen + H2O <=> Hydroxymethylbilane + 4 Ammonia (R00084, EC 2.5.1.61). Catalysed by hydroxymethylbilane synthase: l(3)02640 (120959971).
(4) Hydroxymethylbilane <=> Uroporphyrinogen III. Hydroxymethylbilane <=> Uroporphyrinogen III + H2O (R03165, EC 4.2.1.75). Catalysed by uroporphyrinogen-III synthase: 120955562.
(5) Uroporphyrinogen III <=> Coproporphyrinogen III. Uroporphyrinogen III <=> Coproporphyrinogen III + 4 CO2 (R03197, EC 4.1.1.37). Catalysed by uroporphyrinogen decarboxylase: Urod (120956686).
(6) Coproporphyrinogen III <=> Protoporphyrinogen IX. Coproporphyrinogen III + Oxygen <=> Protoporphyrinogen IX + 2 CO2 + 2 H2O (R03220, EC 1.3.3.3). Catalysed by coproporphyrinogen III oxidase: Coprox (120948972).
(7) Protoporphyrinogen IX <=> Protoporphyrin. Protoporphyrinogen IX + 3 Oxygen <=> Protoporphyrin + 3 Hydrogen peroxide (R03222, EC 1.3.3.4). Catalysed by protoporphyrinogen/coproporphyrinogen III oxidase: Ppox (120951620).
(8) Protoporphyrin <=> Heme. Protoporphyrin + Fe2+ <=> Heme + 2 H+ (R00310, EC 4.98.1.1). Catalysed by protoporphyrin/coproporphyrin ferrochelatase: FeCH (120947263).

C5 isoprenoid biosynthesis, mevalonate pathway (module M00095, complete in this genome)
(1) Acetyl-CoA <=> Acetoacetyl-CoA. 2 Acetyl-CoA <=> CoA + Acetoacetyl-CoA (R00238, EC 2.3.1.16, 2.3.1.9). Catalysed by acetyl-CoA C-acetyltransferase: Acat2 (120949583), Acat1 (120954637); acetyl-CoA acyltransferase 2: yip2 (120950589); acetyl-CoA acyltransferase: Mtpbeta (120957318).
(2) Acetoacetyl-CoA + Acetyl-CoA <=> (S)-3-Hydroxy-3-methylglutaryl-CoA. (S)-3-Hydroxy-3-methylglutaryl-CoA + CoA <=> Acetyl-CoA + H2O + Acetoacetyl-CoA (R01978, EC 2.3.3.10). Catalysed by hydroxymethylglutaryl-CoA synthase: 120947706.
(3) (S)-3-Hydroxy-3-methylglutaryl-CoA <=> (R)-Mevalonate. (R)-Mevalonate + CoA + 2 NADP+ <=> (S)-3-Hydroxy-3-methylglutaryl-CoA + 2 NADPH + 2 H+ (R02082, EC 1.1.1.34). Catalysed by hydroxymethylglutaryl-CoA reductase (NADPH): Hmgcr (120951773).
(4) (R)-Mevalonate <=> (R)-5-Phosphomevalonate. ATP + (R)-Mevalonate <=> ADP + (R)-5-Phosphomevalonate (R02245, EC 2.7.1.36). Catalysed by mevalonate kinase: 120956918.
(5) (R)-5-Phosphomevalonate <=> (R)-5-Diphosphomevalonate. ATP + (R)-5-Phosphomevalonate <=> ADP + (R)-5-Diphosphomevalonate (R03245, EC 2.7.4.2). Catalysed by phosphomevalonate kinase: 120953353.
(6) (R)-5-Diphosphomevalonate <=> Isopentenyl diphosphate. ATP + (R)-5-Diphosphomevalonate <=> ADP + Orthophosphate + Isopentenyl diphosphate + CO2 (R01121, EC 4.1.1.33). Catalysed by diphosphomevalonate decarboxylase: Mvd (120947512).
(7) Isopentenyl diphosphate <=> Dimethylallyl diphosphate (R01123, EC 5.3.3.2). Catalysed by isopentenyl-diphosphate Delta-isomerase: Idi (120950319).

C10-C20 isoprenoid biosynthesis, non-plant eukaryotes (module M00367, complete in this genome)
(1) Dimethylallyl diphosphate + Isopentenyl diphosphate <=> Geranyl diphosphate. Dimethylallyl diphosphate + Isopentenyl diphosphate <=> Diphosphate + Geranyl diphosphate (R01658, EC 2.5.1.1). Catalysed by farnesyl diphosphate synthase: Fpps (120952200); geranylgeranyl diphosphate synthase, type III: qm (120948362).
(2) Geranyl diphosphate + Isopentenyl diphosphate <=> trans,trans-Farnesyl diphosphate. Geranyl diphosphate + Isopentenyl diphosphate <=> Diphosphate + trans,trans-Farnesyl diphosphate (R02003, EC 2.5.1.10). Catalysed by farnesyl diphosphate synthase: Fpps; geranylgeranyl diphosphate synthase, type III: qm.
(3) trans,trans-Farnesyl diphosphate + Isopentenyl diphosphate <=> Geranylgeranyl diphosphate. trans,trans-Farnesyl diphosphate + Isopentenyl diphosphate <=> Diphosphate + Geranylgeranyl diphosphate (R02061, EC 2.5.1.29). Catalysed by geranylgeranyl diphosphate synthase, type III: qm.

Photorespiration (module M00532, partly present)
(1) D-Ribulose 1,5-bisphosphate <=> 2-Phosphoglycolate + 3-Phospho-D-glycerate. Reaction R03140.
(2) 2-Phosphoglycolate <=> Glycolate. 2-Phosphoglycolate + H2O <=> Glycolate + Orthophosphate (R01334, EC 3.1.3.18). Catalysed by phosphoglycolate phosphatase: 120958672.
(3) Glycolate + Oxygen <=> Glyoxylate + Hydrogen peroxide (R00475, EC 1.1.3.15). Catalysed by (S)-2-hydroxy-acid oxidase: 120955415, Hao (120959414).
(4) Hydrogen peroxide <=> Oxygen. 2 Hydrogen peroxide <=> Oxygen + 2 H2O (R00009, EC 1.11.1.6). Catalysed by catalase: 120961486.
(5) From the product of step 3: Glyoxylate + L-Glutamate <=> 2-Oxoglutarate + Glycine. Glycine + 2-Oxoglutarate <=> Glyoxylate + L-Glutamate (R00372, EC 2.6.1.44). Catalysed by alanine-glyoxylate transaminase / (R)-3-amino-2-methylpropionate-pyruvate transaminase: 120955850; alanine-glyoxylate transaminase / serine-glyoxylate transaminase / serine-pyruvate transaminase: Agxt (120951501), 120957530.
- Alternative to step 5: Glyoxylate => Glycine. L-Alanine + Glyoxylate <=> Pyruvate + Glycine (R00369, EC 2.6.1.44). Catalysed by alanine-glyoxylate transaminase / (R)-3-amino-2-methylpropionate-pyruvate transaminase: 120955850; alanine-glyoxylate transaminase / serine-glyoxylate transaminase / serine-pyruvate transaminase: Agxt, 120957530.
(6) Glycine <=> L-Serine. 5,10-Methylenetetrahydrofolate + Glycine + H2O <=> Tetrahydrofolate + L-Serine (R00945, EC 2.1.2.1). Catalysed by glycine hydroxymethyltransferase: Shmt (120960846).
(7) L-Serine + Glyoxylate <=> Hydroxypyruvate + Glycine (R00588, EC 2.6.1.45). Catalysed by alanine-glyoxylate transaminase / serine-glyoxylate transaminase / serine-pyruvate transaminase: Agxt, 120957530.
(8) Hydroxypyruvate <=> D-Glycerate. D-Glycerate + NAD+ <=> Hydroxypyruvate + NADH + H+ (R01388, EC 1.1.1.81). Catalysed by glyoxylate/hydroxypyruvate reductase: 120953628, 120956436, 120957918, 120957919. Alternatively: D-Glycerate + NADP+ <=> Hydroxypyruvate + NADPH + H+ (R01392, EC 1.1.1.79, 1.1.1.81). Catalysed by glyoxylate/hydroxypyruvate reductase: 120953628, 120956436, 120957918, 120957919.
(9) D-Glycerate <=> 3-Phospho-D-glycerate. Reaction R01514.
(10) From the product of step 7: Glycine <=> Ammonia. Glycine + Tetrahydrofolate + NAD+ <=> 5,10-Methylenetetrahydrofolate + Ammonia + CO2 + NADH + H+ (R01221, EC 1.4.1.27). Catalysed by glycine cleavage system P protein (glycine dehydrogenase): 120949153; dihydrolipoyl dehydrogenase: 120955778; glycine cleavage system T protein (aminomethyltransferase): 120950805; glycine cleavage system H protein: ppl (120952084).

Glyoxylate cycle (module M00012, partly present)
(1) Acetyl-CoA + Oxaloacetate <=> Citrate. Citrate + CoA <=> Acetyl-CoA + H2O + Oxaloacetate (R00351, EC 2.3.3.1). Catalysed by citrate synthase: kdn (120960153).
(2) Citrate <=> cis-Aconitate. Citrate <=> cis-Aconitate + H2O (R01325, EC 4.2.1.3). Catalysed by aconitate hydratase: 120947915, 120955398.
(3) cis-Aconitate <=> Isocitrate. Isocitrate <=> cis-Aconitate + H2O (R01900, EC 4.2.1.3). Catalysed by aconitate hydratase: 120947915, 120955398.
(4) Isocitrate <=> Glyoxylate. Reaction R00479.
(5) Acetyl-CoA + Glyoxylate <=> (S)-Malate. (S)-Malate + CoA <=> Acetyl-CoA + H2O + Glyoxylate (R00472, EC 2.3.3.9). Catalysed by malate synthase: 120948979.
(6) (S)-Malate <=> Oxaloacetate. (S)-Malate + NAD+ <=> Oxaloacetate + NADH + H+ (R00342, EC 1.1.1.37). Catalysed by malate dehydrogenase: Mdh1 (120959759); malate dehydrogenase: Mdh2 (120961320).

Ornithine-ammonia cycle (module M00978, partly present)
(1) Ammonia <=> L-Glutamine. ATP + L-Glutamate + Ammonia <=> ADP + Orthophosphate + L-Glutamine (R00253, EC 6.3.1.2). Catalysed by glutamine synthetase: Gs2 (120949061), 120955971.
(2) L-Glutamine <=> Carbamoyl phosphate. 2 ATP + L-Glutamine + HCO3- + H2O <=> 2 ADP + Orthophosphate + L-Glutamate + Carbamoyl phosphate (R00575, EC 6.3.5.5). Catalysed by carbamoyl-phosphate synthase / aspartate carbamoyltransferase / dihydroorotase: rudimentary (120949972).
(3) Carbamoyl phosphate <=> L-Citrulline. Reaction R01398.
(4) L-Citrulline <=> N-(L-Arginino)succinate. ATP + L-Citrulline + L-Aspartate <=> AMP + Diphosphate + N-(L-Arginino)succinate (R01954, EC 6.3.4.5). Catalysed by argininosuccinate synthase: Ass (120947250).
(5) N-(L-Arginino)succinate <=> L-Arginine. N-(L-Arginino)succinate <=> Fumarate + L-Arginine (R01086, EC 4.3.2.1). Catalysed by argininosuccinate lyase: Argl (120958958).
(6) L-Arginine <=> CO2 + Ammonia. Reaction R13308.

Further reactions
- 4,4-Dimethyl-5alpha-cholesta-8,14,24-trien-3beta-ol <=> 14-Demethyllanosterol. 14-Demethyllanosterol + NADP+ <=> 4,4-Dimethyl-5alpha-cholesta-8,14,24-trien-3beta-ol + NADPH + H+ (R05639, EC 1.3.1.70). Catalysed by Delta14-sterol reductase (lamin-B receptor): LBR (120950594).
- OPC8-CoA <=> trans-2-Enoyl-OPC8-CoA. OPC8-CoA + FAD <=> trans-2-Enoyl-OPC8-CoA + FADH2 (R07888, EC 1.3.3.6). Catalysed by acyl-CoA oxidase: 120954608, ACOX1 (120954675), 120954676, 120956567, Acox3 (120958249).
- OPC6-CoA <=> trans-2-Enoyl-OPC6-CoA. OPC6-CoA + FAD <=> trans-2-Enoyl-OPC6-CoA + FADH2 (R07892, EC 1.3.3.6). Catalysed by acyl-CoA oxidase: 120954608, ACOX1, 120954676, 120956567, Acox3.
- OPC4-CoA <=> trans-2-Enoyl-OPC4-CoA. OPC4-CoA + FAD <=> trans-2-Enoyl-OPC4-CoA + FADH2 (R07896, EC 1.3.3.6). Catalysed by acyl-CoA oxidase: 120954608, ACOX1, 120954676, 120956567, Acox3.
- 4-Coumarate <=> p-Coumaroyl-CoA. ATP + 4-Coumarate + CoA <=> AMP + Diphosphate + p-Coumaroyl-CoA (R01616, EC 6.2.1.12). Catalysed by 4-coumarate--CoA ligase: 120948797, 120948798, 120948799, 120950948, 120951659, 120952092, 120952595, 120952807, 120957929, 120957930, 120959320, 120959469, 120959819, 120961678.
- 3-Methyl-2-oxobutanoic acid <=> L-Valine. L-Valine + 2-Oxoglutarate <=> 3-Methyl-2-oxobutanoic acid + L-Glutamate (R01214, EC 2.6.1.42). Catalysed by branched-chain amino acid aminotransferase: Bcat (120947461).
- (S)-3-Methyl-2-oxopentanoic acid <=> L-Isoleucine. L-Isoleucine + 2-Oxoglutarate <=> (S)-3-Methyl-2-oxopentanoic acid + L-Glutamate (R02199, EC 2.6.1.42). Catalysed by branched-chain amino acid aminotransferase: Bcat.
- L-Glutamate <=> L-Glutamyl-tRNA(Glu). tRNA(Glu) + L-Glutamate + ATP <=> L-Glutamyl-tRNA(Glu) + Diphosphate + AMP (R05578, EC 6.1.1.17). Catalysed by glutamyl-tRNA synthetase: GluRS-m (120948281); bifunctional glutamyl/prolyl-tRNA synthetase: GluProRS (120951359).
- FMN <=> FAD. ATP + FMN <=> Diphosphate + FAD (R00161, EC 2.7.7.2). Catalysed by FAD synthetase: 120949014.
- 4-Hydroxybenzoate + all-trans-Polyprenyl diphosphate <=> 4-Hydroxy-3-polyprenylbenzoate. all-trans-Polyprenyl diphosphate + 4-Hydroxybenzoate <=> 4-Hydroxy-3-polyprenylbenzoate + Diphosphate (R05000, EC 2.5.1.39). Catalysed by 4-hydroxybenzoate polyprenyltransferase: Coq2 (120951113).
- 2-Methoxy-6-all-trans-polyprenyl-1,4-benzoquinol <=> 5-Methoxy-2-methyl-3-(all-trans-polyprenyl)benzene-1,4-diol. S-Adenosyl-L-methionine + 2-Methoxy-6-all-trans-polyprenyl-1,4-benzoquinol <=> S-Adenosyl-L-homocysteine + 5-Methoxy-2-methyl-3-(all-trans-polyprenyl)benzene-1,4-diol (R09737, EC 2.1.1.201). Catalysed by 2-methoxy-6-polyprenyl-1,4-benzoquinol methylase: Coq5 (120958746), 120958756.
- 5-Methoxy-2-methyl-3-(all-trans-polyprenyl)benzene-1,4-diol <=> 3-Demethylubiquinol. 5-Methoxy-2-methyl-3-(all-trans-polyprenyl)benzene-1,4-diol + Reduced acceptor + Oxygen <=> 3-Demethylubiquinol + Acceptor + H2O (R12067, EC 1.14.99.60). Catalysed by 3-demethoxyubiquinol 3-hydroxylase: Coq7 (120947975), 120952927.
- D-Fructose 6-phosphate <=> D-Mannose 6-phosphate. D-Mannose 6-phosphate <=> D-Fructose 6-phosphate (R00772, EC 5.3.1.8). Catalysed by mannose-6-phosphate isomerase: Mpi (120952786).
- D-Mannose 6-phosphate <=> D-Mannose 1-phosphate (R01818, EC 5.4.2.8). Catalysed by phosphomannomutase: Pmm2 (120957852).
- D-Mannose 1-phosphate <=> GDP-mannose. GTP + D-Mannose 1-phosphate <=> Diphosphate + GDP-mannose (R00885, EC 2.7.7.13). Catalysed by mannose-1-phosphate guanylyltransferase: Gmppb (120951847), Gmppa (120958131).
- L-Methionine <=> S-Adenosyl-L-methionine. Orthophosphate + Diphosphate + S-Adenosyl-L-methionine <=> ATP + L-Methionine + H2O (R00177, EC 2.5.1.6). Catalysed by S-adenosylmethionine synthetase: Sam-S (120955402).
- L-Tryptophan <=> Tryptamine. L-Tryptophan <=> Tryptamine + CO2 (R00685, EC 4.1.1.105, 4.1.1.28). Catalysed by aromatic-L-amino-acid/L-tryptophan decarboxylase: 120957195.
- Amylose <=> Starch (R02110, EC 2.4.1.18). Catalysed by 1,4-alpha-glucan branching enzyme: AGBE (120958841).
- L-Aspartate <=> beta-Alanine. L-Aspartate <=> beta-Alanine + CO2 (R00489, EC 4.1.1.11, 4.1.1.15). Catalysed by glutamate decarboxylase: Gad1 (120952902); sulfinoalanine decarboxylase / aspartate 1-decarboxylase: 120954002, black (120958071).
- Phenylpyruvate <=> L-Phenylalanine. L-Phenylalanine + 2-Oxoglutarate <=> Phenylpyruvate + L-Glutamate (R00694, EC 2.6.1.1, 2.6.1.5). Catalysed by tyrosine aminotransferase: Tat (120958454); aspartate aminotransferase, cytoplasmic: Got1 (120951575); aspartate aminotransferase, mitochondrial: Got2 (120957043).
- trans,trans-Farnesyl diphosphate <=> ditrans,polycis-Polyprenyl diphosphate. trans,trans-Farnesyl diphosphate + n Isopentenyl diphosphate <=> ditrans,polycis-Polyprenyl diphosphate + n Diphosphate (R05556, EC 2.5.1.87). Catalysed by ditrans,polycis-polyprenyl diphosphate synthase: Dhdds (120947645); dehydrodolichyl diphosphate syntase complex subunit NUS1: Tango14 (120955949).
- trans,trans-Farnesyl diphosphate <=> all-trans-Decaprenyl diphosphate. trans,trans-Farnesyl diphosphate + 7 Isopentenyl diphosphate <=> all-trans-Decaprenyl diphosphate + 7 Diphosphate (R09249, EC 2.5.1.91). Catalysed by decaprenyl-diphosphate synthase subunit 1: 120948424, 120953690; decaprenyl-diphosphate synthase subunit 2: 120952505, 120952506.
- trans,trans-Farnesyl diphosphate <=> S-Farnesyl protein. trans,trans-Farnesyl diphosphate + Protein-cysteine <=> S-Farnesyl protein + Diphosphate (R09844, EC 2.5.1.58). Catalysed by protein farnesyltransferase subunit beta: Fntb (120951415); protein farnesyltransferase/geranylgeranyltransferase type-1 subunit alpha: Fnta (120958336).
- S-Farnesyl protein <=> Protein C-terminal S-farnesyl-L-cysteine. S-Farnesyl protein + H2O <=> Protein C-terminal S-farnesyl-L-cysteine + Peptide (R09845, EC 3.4.24.84). Catalysed by STE24 endopeptidase: 120948338; intramembrane prenyl-peptidase: Sras (120961673).
- Protein C-terminal S-farnesyl-L-cysteine <=> Protein C-terminal S-farnesyl-L-cysteine methyl ester. S-Adenosyl-L-methionine + Protein C-terminal S-farnesyl-L-cysteine <=> S-Adenosyl-L-homocysteine + Protein C-terminal S-farnesyl-L-cysteine methyl ester (R04496, EC 2.1.1.100). Catalysed by protein-S-isoprenylcysteine O-methyltransferase: ste14 (120948412).
- Acyl-carrier protein + Malonyl-CoA <=> Malonyl-[acyl-carrier protein]. Malonyl-CoA + Acyl-carrier protein <=> CoA + Malonyl-[acyl-carrier protein] (R01626, EC 2.3.1.39). Catalysed by [acyl-carrier-protein] S-malonyltransferase: beg (120951153).
- Acetyl-CoA + Oxaloacetate <=> Citrate. ATP + Citrate + CoA <=> ADP + Orthophosphate + Acetyl-CoA + Oxaloacetate (R00352, EC 2.3.3.8). Catalysed by ATP citrate (pro-S)-lyase: ATPCL (120954680).
- Acetyl-CoA <=> Malonyl-CoA. ATP + Acetyl-CoA + HCO3- <=> ADP + Orthophosphate + Malonyl-CoA (R00742, EC 6.4.1.2). Catalysed by acetyl-CoA carboxylase / biotin carboxylase 1: ACC (120951129).
- Acetaldehyde <=> Acetate. Acetaldehyde + NAD+ + H2O <=> Acetate + NADH + H+ (R00710, EC 1.2.1.3). Catalysed by aldehyde dehydrogenase (NAD+): Aldh (120948220), 120950343, 120955602; aldehyde dehydrogenase family 7 member A1: Aldh7A1 (120959177).
- Acetate <=> Acetyl-CoA. ATP + Acetate + CoA <=> AMP + Diphosphate + Acetyl-CoA (R00235, EC 6.2.1.1). Catalysed by acetyl-CoA synthetase: AcCoAS (120949226).
- Propanoyl-CoA + Acetyl-CoA <=> 2-Methylacetoacetyl-CoA. Propanoyl-CoA + Acetyl-CoA <=> CoA + 2-Methylacetoacetyl-CoA (R00927, EC 2.3.1.16). Catalysed by acetyl-CoA acyltransferase 2: yip2; acetyl-CoA acyltransferase: Mtpbeta.
- trans-Cinnamate <=> Cinnamoyl-CoA. ATP + trans-Cinnamate + CoA <=> AMP + Diphosphate + Cinnamoyl-CoA (R02255, EC 6.2.1.12). Catalysed by 4-coumarate--CoA ligase: 120948797, 120948798, 120948799, 120950948, 120951659, 120952092, 120952595, 120952807, 120957929, 120957930, 120959320, 120959469, 120959819, 120961678.
- Acetaldehyde <=> Acetate. Acetaldehyde + NADP+ + H2O <=> Acetate + NADPH + H+ (R00711, EC 1.2.1.5). Catalysed by aldehyde dehydrogenase (NAD(P)+): Aldh-III (120950851).
- Very-long-chain acyl-CoA + Malonyl-CoA <=> Very-long-chain 3-oxoacyl-CoA. Very-long-chain acyl-CoA + Malonyl-CoA <=> Very-long-chain 3-oxoacyl-CoA + CO2 + CoA (R10825, EC 2.3.1.199). Catalysed by elongation of very long chain fatty acids protein 6: Baldspot (120953008); elongation of very long chain fatty acids protein 1: 120953515; elongation of very long chain fatty acids protein 4: 120950250, 120951809, 120953377, 120953514, 120955012, bond (120957431), 120958195; elongation of very long chain fatty acids protein 7: 120948435, Elovl7 (120950627), 120951871, 120951872, 120953516, 120957083, sit (120957793).
- Malonyl-CoA <=> Dodecanoyl-[acyl-carrier protein]. Malonyl-CoA + Acetyl-CoA <=> Dodecanoyl-[acyl-carrier protein] (R11671). Catalysed by [acyl-carrier-protein] S-malonyltransferase: beg.
- 4-Hydroxybenzoate + all-trans-Nonaprenyl diphosphate <=> 3-Nonaprenyl-4-hydroxybenzoate. all-trans-Nonaprenyl diphosphate + 4-Hydroxybenzoate <=> Diphosphate + 3-Nonaprenyl-4-hydroxybenzoate (R07273, EC 2.5.1.39). Catalysed by 4-hydroxybenzoate polyprenyltransferase: Coq2.
- L-Aspartate <=> Oxaloacetate. L-Aspartate + 2-Oxoglutarate <=> Oxaloacetate + L-Glutamate (R00355, EC 2.6.1.1). Catalysed by aspartate aminotransferase, cytoplasmic: Got1; aspartate aminotransferase, mitochondrial: Got2.
- Pyruvate <=> Phosphoenolpyruvate. ATP + Pyruvate <=> ADP + Phosphoenolpyruvate (R00200, EC 2.7.1.40). Catalysed by pyruvate kinase: 120954018, 120954020.
- Pyruvate <=> Acetyl-CoA. Pyruvate + CoA + NAD+ <=> Acetyl-CoA + CO2 + NADH + H+ (R00209, EC 1.2.1.104). Catalysed by pyruvate dehydrogenase E1 component subunit alpha: 120947754, 120950629, 120961532; pyruvate dehydrogenase E1 component subunit beta: Pdhb (120957258); dihydrolipoyl dehydrogenase: 120955778; pyruvate dehydrogenase E2 component (dihydrolipoyllysine-residue acetyltransferase): muc (120955902).
- Oxaloacetate <=> Phosphoenolpyruvate. GTP + Oxaloacetate <=> GDP + Phosphoenolpyruvate + CO2 (R00431, EC 4.1.1.32). Catalysed by phosphoenolpyruvate carboxykinase (GTP): Pepck1 (120949311).
- Oxaloacetate <=> Phosphoenolpyruvate. ITP + Oxaloacetate <=> IDP + Phosphoenolpyruvate + CO2 (R00726, EC 4.1.1.32). Catalysed by phosphoenolpyruvate carboxykinase (GTP): Pepck1.
- Caffeate <=> Caffeoyl-CoA. ATP + Caffeate + CoA <=> AMP + Diphosphate + Caffeoyl-CoA (R01943, EC 6.2.1.12). Catalysed by 4-coumarate--CoA ligase: 120948797, 120948798, 120948799, 120950948, 120951659, 120952092, 120952595, 120952807, 120957929, 120957930, 120959320, 120959469, 120959819, 120961678.
- Ferulate <=> Feruloyl-CoA. ATP + Ferulate + CoA <=> AMP + Diphosphate + Feruloyl-CoA (R02194, EC 6.2.1.12). Catalysed by 4-coumarate--CoA ligase: 120948797, 120948798, 120948799, 120950948, 120951659, 120952092, 120952595, 120952807, 120957929, 120957930, 120959320, 120959469, 120959819, 120961678.
- Sinapyl alcohol <=> Syringyl lignin (R03919, EC 1.11.1.7). Catalysed by peroxidase: 120958540; peroxiredoxin 6: Prx6a (120949085).
- Sinapate <=> Sinapoyl-CoA. ATP + Sinapate + CoA <=> AMP + Diphosphate + Sinapoyl-CoA (R02221, EC 6.2.1.12). Catalysed by 4-coumarate--CoA ligase: 120948797, 120948798, 120948799, 120950948, 120951659, 120952092, 120952595, 120952807, 120957929, 120957930, 120959320, 120959469, 120959819, 120961678.
- 5-Hydroxyferulic acid <=> 5-Hydroxyferuloyl-CoA. 5-Hydroxyferulic acid + CoA + ATP <=> 5-Hydroxyferuloyl-CoA + AMP + Diphosphate (R06583, EC 6.2.1.12). Catalysed by 4-coumarate--CoA ligase: 120948797, 120948798, 120948799, 120950948, 120951659, 120952092, 120952595, 120952807, 120957929, 120957930, 120959320, 120959469, 120959819, 120961678.
- 3,4-Dihydroxy-L-phenylalanine <=> Dopamine. 3,4-Dihydroxy-L-phenylalanine <=> Dopamine + CO2 (R02080, EC 4.1.1.28). Catalysed by aromatic-L-amino-acid/L-tryptophan decarboxylase: 120957195.
- Dopamine <=> 3,4-Dihydroxyphenylacetaldehyde. Dopamine + H2O + Oxygen <=> 3,4-Dihydroxyphenylacetaldehyde + Ammonia + Hydrogen peroxide (R04300, EC 1.4.3.4). Catalysed by monoamine oxidase: shps (120958545).
- L-Tyrosine <=> 3,4-Dihydroxy-L-phenylalanine. L-Tyrosine + Oxygen <=> 3,4-Dihydroxy-L-phenylalanine + H2O (R00731, EC 1.14.18.1). Catalysed by tyrosinase: 120947481, 120947482, 120947981, 120951745.
- L-Tyrosine <=> 3-(4-Hydroxyphenyl)pyruvate. L-Tyrosine + 2-Oxoglutarate <=> 3-(4-Hydroxyphenyl)pyruvate + L-Glutamate (R00734, EC 2.6.1.1, 2.6.1.5). Catalysed by tyrosine aminotransferase: Tat; aspartate aminotransferase, cytoplasmic: Got1; aspartate aminotransferase, mitochondrial: Got2.
- L-Tyrosine <=> Tyramine. L-Tyrosine <=> Tyramine + CO2 (R00736, EC 4.1.1.28). Catalysed by aromatic-L-amino-acid/L-tryptophan decarboxylase: 120957195.
- Tyramine <=> Dopamine. Tyramine + Oxygen + NADH + H+ <=> Dopamine + NAD+ + H2O (R02383, EC 1.14.18.1). Catalysed by tyrosinase: 120947481, 120947482, 120947981, 120951745.
- L-Tyrosine <=> 3,4-Dihydroxy-L-phenylalanine. L-Tyrosine + Tetrahydrobiopterin + Oxygen <=> 3,4-Dihydroxy-L-phenylalanine + 4a-Hydroxytetrahydrobiopterin (R07212, EC 1.14.16.2). Catalysed by tyrosine 3-monooxygenase: ple (120949126).
- Coniferyl alcohol <=> Guaiacyl lignin (R02596, EC 1.11.1.7). Catalysed by peroxidase: 120958540; peroxiredoxin 6: Prx6a.
- 4-Coumaryl alcohol <=> p-Hydroxyphenyl lignin (R04007, EC 1.11.1.7). Catalysed by peroxidase: 120958540; peroxiredoxin 6: Prx6a.
- Dimethylallyl diphosphate <=> tRNA containing 6-isopentenyladenosine. Dimethylallyl diphosphate + tRNA adenine <=> Diphosphate + tRNA containing 6-isopentenyladenosine (R01122, EC 2.5.1.75). Catalysed by tRNA dimethylallyltransferase: 120948724.
- Menaquinol <=> 2,3-Epoxymenaquinone. 2,3-Epoxymenaquinone + Gla protein + H2O <=> Menaquinol + Gla protein precursor + CO2 + Oxygen (R09991, EC 4.1.1.90). Catalysed by vitamin K-dependent gamma-carboxylase: 120952145.
- Menaquinone <=> 2,3-Epoxymenaquinone. 2,3-Epoxymenaquinone + Dithiothreitol <=> Menaquinone + Oxidized dithiothreitol + H2O (R09992, EC 1.17.4.4). Catalysed by vitamin-K-epoxide reductase (warfarin-sensitive): Vkor (120956807).
- Phylloquinone <=> Vitamin K1 epoxide. Phylloquinone + Oxidized dithiothreitol + H2O <=> Vitamin K1 epoxide + Dithiothreitol (R03511, EC 1.17.4.4). Catalysed by vitamin-K-epoxide reductase (warfarin-sensitive): Vkor.
- Phylloquinol <=> Vitamin K1 epoxide. Gla protein + Vitamin K1 epoxide + H2O <=> Gla protein precursor + Phylloquinol + CO2 + Oxygen (R05144, EC 4.1.1.90). Catalysed by vitamin K-dependent gamma-carboxylase: 120952145.
- L-Histidine <=> Histamine. L-Histidine <=> Histamine + CO2 (R01167, EC 4.1.1.22). Catalysed by histidine decarboxylase: Hdc (120957839).
- L-Glutamate <=> 2-Oxoglutarate. 2 L-Glutamate + NAD+ <=> L-Glutamine + 2-Oxoglutarate + NADH + H+ (R00093, EC 1.4.1.14). Catalysed by glutamate synthase (NADH): 120951886.
- 2-Oxoglutarate <=> Succinyl-CoA. 2-Oxoglutarate + CoA + NAD+ <=> Succinyl-CoA + CO2 + NADH + H+ (R08549, EC 1.2.1.105). Catalysed by 2-oxoglutarate dehydrogenase E1 component: Nc73EF (120949786); dihydrolipoyl dehydrogenase: 120955778; 2-oxoglutarate dehydrogenase E2 component (dihydrolipoamide succinyltransferase): 120948261.
- L-Glutamate <=> L-Glutamyl 5-phosphate. ATP + L-Glutamate <=> ADP + L-Glutamyl 5-phosphate (R00239, EC 2.7.2.11). Catalysed by delta-1-pyrroline-5-carboxylate synthetase: P5CS (120948245).
- Uroporphyrinogen I <=> Coproporphyrinogen I. Uroporphyrinogen I <=> Coproporphyrinogen I + 4 CO2 (R04972, EC 4.1.1.37). Catalysed by uroporphyrinogen decarboxylase: Urod.
- Coproporphyrinogen III <=> Coproporphyrin III. Coproporphyrinogen III + 3 Oxygen <=> Coproporphyrin III + 3 Hydrogen peroxide (R04178, EC 1.3.3.15). Catalysed by protoporphyrinogen/coproporphyrinogen III oxidase: Ppox.
- Heme <=> Biliverdin. Heme + 3 [Reduced NADPH---hemoprotein reductase] + 3 Oxygen <=> Biliverdin + CO + Fe2+ + 3 [Oxidized NADPH---hemoprotein reductase] + 3 H2O (R00311, EC 1.14.14.18). Catalysed by heme oxygenase 2: Ho (120961725).
- Heme <=> Heme O. Heme + H2O + trans,trans-Farnesyl diphosphate <=> Heme O + Diphosphate (R07411, EC 2.5.1.141). Catalysed by heme o synthase: Cox10 (120957372).
- Heme O <=> Heme A. Heme O + H2O + 2 Acceptor <=> Heme A + 2 Reduced acceptor (R07412, EC 1.17.99.9). Catalysed by heme a synthase: 120953038.
- 3-Phospho-D-glycerate <=> 3-Phospho-D-glyceroyl phosphate. ATP + 3-Phospho-D-glycerate <=> ADP + 3-Phospho-D-glyceroyl phosphate (R01512, EC 2.7.2.3). Catalysed by phosphoglycerate kinase: Pgk (120957342).
- 3-Phospho-D-glycerate <=> 3-Phosphonooxypyruvate. 3-Phospho-D-glycerate + NAD+ <=> 3-Phosphonooxypyruvate + NADH + H+ (R01513, EC 1.1.1.95). Catalysed by D-3-phosphoglycerate dehydrogenase / 2-oxoglutarate reductase: 120954648.
- L-Serine <=> Pyruvate. L-Serine <=> Pyruvate + Ammonia (R00220, EC 4.3.1.19). Catalysed by threonine dehydratase: 120951278.
- L-Serine <=> O-Phospho-L-serine. O-Phospho-L-serine + H2O <=> L-Serine + Orthophosphate (R00582, EC 3.1.3.3). Catalysed by phosphoserine phosphatase: aay (120955149).
- O-Phospho-L-serine <=> 3-Phosphonooxypyruvate. O-Phospho-L-serine + 2-Oxoglutarate <=> 3-Phosphonooxypyruvate + L-Glutamate (R04173, EC 2.6.1.52). Catalysed by phosphoserine aminotransferase: 120954021.
- L-Serine <=> L-Cysteine. L-Serine + Hydrogen sulfide <=> L-Cysteine + H2O (R00891, EC 4.2.1.22). Catalysed by cystathionine beta-synthase: 120955704.
- L-Serine <=> L-Cystathionine. L-Serine + L-Homocysteine <=> L-Cystathionine + H2O (R01290, EC 4.2.1.22). Catalysed by cystathionine beta-synthase: 120955704.
- L-Cystathionine <=> L-Cysteine. L-Cystathionine + H2O <=> L-Cysteine + Ammonia + 2-Oxobutanoate (R01001, EC 4.4.1.1). Catalysed by cystathionine gamma-lyase: Cth (120955621).
- L-Cystathionine <=> L-Homocysteine. L-Cystathionine + H2O <=> L-Homocysteine + Ammonia + Pyruvate (R01286, EC 4.4.1.13). Catalysed by kynurenine---oxoglutarate transaminase / cysteine-S-conjugate beta-lyase / glutamine---phenylpyruvate transaminase: Kyat (120954623).
- 2-Oxo-5-methylthiopentanoic acid <=> Homomethionine. 2-Oxo-5-methylthiopentanoic acid + L-Amino acid <=> Homomethionine + 2-Oxo acid (R08622, EC 2.6.1.-). Catalysed by branched-chain amino acid aminotransferase: Bcat.
- L-Homocysteine <=> L-Methionine. S-Methyl-L-methionine + L-Homocysteine <=> 2 L-Methionine (R11063, EC 2.1.1.10). Catalysed by homocysteine S-methyltransferase: 120958538.
- D-Glycerate <=> 2-Phospho-D-glycerate. D-Glycerate + ATP <=> 2-Phospho-D-glycerate + ADP (R08572, EC 2.7.1.165). Catalysed by glycerate 2-kinase: 120958671.
- 2-Phospho-D-glycerate <=> Phosphoenolpyruvate. 2-Phospho-D-glycerate <=> Phosphoenolpyruvate + H2O (R00658, EC 4.2.1.11). Catalysed by enolase 1/2/3: Eno (120960123).
- 2-Phospho-D-glycerate <=> 3-Phospho-D-glycerate (R01518, EC 5.4.2.11). Catalysed by 2,3-bisphosphoglycerate-dependent phosphoglycerate mutase: 120950099, 120951294.
- Ammonia <=> L-Glutamine. L-Glutamine + H2O <=> L-Glutamate + Ammonia (R00256, EC 3.5.1.2, 6.3.5.5). Catalysed by glutaminase: GLS (120961072); carbamoyl-phosphate synthase / aspartate carbamoyltransferase / dihydroorotase: rudimentary.
- L-Proline <=> (S)-1-Pyrroline-5-carboxylate. L-Proline + NAD+ <=> (S)-1-Pyrroline-5-carboxylate + NADH + H+ (R01248, EC 1.5.1.2). Catalysed by pyrroline-5-carboxylate reductase: P5cr-2 (120948237), P5cr (120950867).
- L-Proline <=> (S)-1-Pyrroline-5-carboxylate. L-Proline + NADP+ <=> (S)-1-Pyrroline-5-carboxylate + NADPH + H+ (R01251, EC 1.5.1.2). Catalysed by pyrroline-5-carboxylate reductase: P5cr-2, P5cr.
- L-Proline <=> (S)-1-Pyrroline-5-carboxylate. L-Proline + Quinone <=> (S)-1-Pyrroline-5-carboxylate + Hydroquinone (R01253, EC 1.5.5.2). Catalysed by proline dehydrogenase: slgA (120947700).
- ATP + Glycerol <=> ADP + sn-Glycerol 3-phosphate (R00847, EC 2.7.1.30). Catalysed by glycerol kinase: 120948329, Gk1 (120949184), Gk2 (120950043).
- ADP <=> ATP. ATP + H2O <=> ADP + Orthophosphate (R00086, EC 3.6.1.15). Catalysed by nucleoside-triphosphatase: 120949950.
- ATP + 1-Acylglycerol <=> ADP + 1-Acyl-sn-glycerol 3-phosphate (R02757, EC 2.7.1.94). Catalysed by acylglycerol kinase: Mulk (120948555).
- Links 1-Acylglycerol and Glycerol. 1-Acylglycerol + H2O <=> Glycerol + Fatty acid (R01351, EC 3.1.1.23). Catalysed by abhydrolase domain-containing protein 16A: 120948982.
- Links Glycerol and D-Glyceraldehyde. Glycerol + NAD+ <=> D-Glyceraldehyde + NADH + H+ (R01036, EC 1.1.1.21). Catalysed by aldehyde reductase: 120954657, 120954982, 120955027, 120955028, 120955029, 120955030, 120959702.
- Links D-Glyceraldehyde and D-Glycerate. D-Glyceraldehyde + NAD+ + H2O <=> D-Glycerate + NADH + H+ (R01752, EC 1.2.1.3). Catalysed by aldehyde dehydrogenase (NAD+): Aldh, 120950343, 120955602; aldehyde dehydrogenase family 7 member A1: Aldh7A1.
- Links Triacylglycerol and 1,2-Diacyl-sn-glycerol. Triacylglycerol + H2O <=> 1,2-Diacyl-sn-glycerol + Fatty acid (R02250, EC 3.1.1.3). Catalysed by pancreatic triacylglycerol lipase: 120950376, 120956464, 120956465, 120956664.
- 1,2-Diacyl-sn-glycerol <=> Phosphatidate. Phosphatidate + H2O <=> 1,2-Diacyl-sn-glycerol + Orthophosphate (R02239, EC 3.1.3.4). Catalysed by phospholipid phosphatase: 120948239, 120955693; phosphatidate phosphatase LPIN: Lpin (120952562); diacylglycerol diphosphate phosphatase / phosphatidate phosphatase: 120952297.
- Phosphatidylserine <=> Phosphatidylethanolamine. Phosphatidylserine <=> Phosphatidylethanolamine + CO2 (R02055, EC 4.1.1.65). Catalysed by phosphatidylserine decarboxylase: Pisd (120949325).
- Phosphatidylethanolamine <=> Phosphatidate. Phosphatidylethanolamine + H2O <=> Ethanolamine + Phosphatidate (R02051, EC 3.1.4.4). Catalysed by phospholipase D1/2: Pld (120957908); phospholipase D3/4: 120961034.
- Phosphatidate <=> CDP-diacylglycerol. CTP + Phosphatidate <=> Diphosphate + CDP-diacylglycerol (R01799, EC 2.7.7.41). Catalysed by phosphatidate cytidylyltransferase: Cds (120947965).
- Phosphatidylcholine <=> Phosphatidate. Phosphatidylcholine + H2O <=> Phosphatidate + Choline (R01310, EC 3.1.4.4). Catalysed by phospholipase D1/2: Pld; phospholipase D3/4: 120961034.
